A KEGG organism pathway
Organism: Blautia pseudococcoides (Prokaryotes > Bacteria > Clostridia > Blautia)
Derived from the reference map by orthology, which does not show that the pathway is active here.

Reaction sequence 1
1) Cob(II)yrinate a,c diamide => Adenosyl cobyrinate a,c diamide. 2 ATP + 2 Cob(II)yrinate a,c diamide + [Reduced NADPH---hemoprotein reductase] <=> 2 Triphosphate + 2 Adenosyl cobyrinate a,c diamide + [Oxidized NADPH---hemoprotein reductase] (R12184, EC 2.5.1.17). Catalysed by cob(I)alamin adenosyltransferase: A4V09_22710.
2) Adenosyl cobyrinate a,c diamide => Adenosyl cobyrinate hexaamide. Adenosyl cobyrinate a,c diamide + 4 L-Glutamine + 4 ATP + 4 H2O <=> Adenosyl cobyrinate hexaamide + 4 L-Glutamate + 4 Orthophosphate + 4 ADP (R05225, EC 6.3.5.10). Catalysed by adenosylcobyric acid synthase: A4V09_05595.
3) Adenosyl cobyrinate hexaamide => Adenosyl cobinamide. ATP + Adenosyl cobyrinate hexaamide + (R)-1-Aminopropan-2-ol <=> ADP + Orthophosphate + Adenosyl cobinamide (R07302, EC 6.3.1.10). Catalysed by adenosylcobinamide-phosphate synthase: A4V09_05585.
4) Adenosyl cobinamide => Adenosyl cobinamide phosphate. Adenosyl cobinamide + ATP <=> Adenosyl cobinamide phosphate + ADP (R05221, EC 2.7.1.156). Catalysed by adenosylcobinamide kinase / adenosylcobinamide-phosphate guanylyltransferase: A4V09_05565. Alternatively: Adenosyl cobinamide + GTP <=> Adenosyl cobinamide phosphate + GDP (R06558, EC 2.7.1.156). Catalysed by adenosylcobinamide kinase / adenosylcobinamide-phosphate guanylyltransferase: A4V09_05565.
- Alternative to steps 3-4: Adenosyl cobyrinate hexaamide => Adenosyl cobinamide phosphate. Adenosyl cobyrinate hexaamide + D-1-Aminopropan-2-ol O-phosphate + ATP <=> Adenosyl cobinamide phosphate + ADP + Orthophosphate (R06529, EC 6.3.1.10). Catalysed by adenosylcobinamide-phosphate synthase: A4V09_05585.
5) Adenosyl cobinamide phosphate => Adenosine-GDP-cobinamide. Adenosyl cobinamide phosphate + GTP <=> Adenosine-GDP-cobinamide + Diphosphate (R05222, EC 2.7.7.62). Catalysed by adenosylcobinamide kinase / adenosylcobinamide-phosphate guanylyltransferase: A4V09_05565.
6) New starting compound: Dimethylbenzimidazole => N1-(5-Phospho-alpha-D-ribosyl)-5,6-dimethylbenzimidazole. Nicotinate D-ribonucleotide + Dimethylbenzimidazole <=> Nicotinate + N1-(5-Phospho-alpha-D-ribosyl)-5,6-dimethylbenzimidazole + H+ (R04148, EC 2.4.2.21). Catalysed by nicotinate-nucleotide--dimethylbenzimidazole phosphoribosyltransferase: A4V09_05560.
7) N1-(5-Phospho-alpha-D-ribosyl)-5,6-dimethylbenzimidazole => alpha-Ribazole. N1-(5-Phospho-alpha-D-ribosyl)-5,6-dimethylbenzimidazole + H2O <=> alpha-Ribazole + Orthophosphate (R04594, EC 3.1.3.73). Catalysed by alpha-ribazole phosphatase: A4V09_05580.
8) Adenosine-GDP-cobinamide + alpha-Ribazole => Cobamide coenzyme. Cobamide coenzyme + GMP <=> Adenosine-GDP-cobinamide + alpha-Ribazole (R05223, EC 2.7.8.26). Catalysed by adenosylcobinamide-GDP ribazoletransferase: A4V09_05570.

Reaction sequence 2
1) L-Glutamine => Carbamoyl phosphate. 2 ATP + L-Glutamine + HCO3- + H2O <=> 2 ADP + Orthophosphate + L-Glutamate + Carbamoyl phosphate (R00575, EC 6.3.5.5). Catalysed by carbamoyl-phosphate synthase large subunit: A4V09_02550, A4V09_04650, A4V09_17295; carbamoyl-phosphate synthase small subunit: A4V09_02545.
2) Carbamoyl phosphate => N-Carbamoyl-L-aspartate. Carbamoyl phosphate + L-Aspartate <=> Orthophosphate + N-Carbamoyl-L-aspartate (R01397, EC 2.1.3.2). Catalysed by aspartate carbamoyltransferase catalytic subunit: A4V09_04875; aspartate carbamoyltransferase regulatory subunit: A4V09_04880.
3) N-Carbamoyl-L-aspartate => (S)-Dihydroorotate. (S)-Dihydroorotate + H2O <=> N-Carbamoyl-L-aspartate (R01993, EC 3.5.2.3). Catalysed by dihydroorotase: A4V09_11010.
4) (S)-Dihydroorotate => Orotate. (S)-Dihydroorotate + NAD+ <=> Orotate + H+ + NADH (R01869, EC 1.3.1.14). Catalysed by dihydroorotate dehydrogenase electron transfer subunit: A4V09_11000; dihydroorotate dehydrogenase (NAD+) catalytic subunit: A4V09_10995.
5) Orotate + 5-Phospho-alpha-D-ribose 1-diphosphate => Orotidine 5'-phosphate. Orotidine 5'-phosphate + Diphosphate <=> Orotate + 5-Phospho-alpha-D-ribose 1-diphosphate (R01870, EC 2.4.2.10). Catalysed by orotate phosphoribosyltransferase: A4V09_10990.
6) Orotidine 5'-phosphate => UMP. Orotidine 5'-phosphate <=> UMP + CO2 (R00965, EC 4.1.1.23). Catalysed by orotidine-5'-phosphate decarboxylase: A4V09_11005.

Reaction sequence 3
1) L-Aspartate => Iminoaspartate. L-Aspartate + Oxygen <=> Iminoaspartate + Hydrogen peroxide (R00481, EC 1.4.3.16). Catalysed by L-aspartate oxidase: A4V09_00390.
2) Iminoaspartate => Quinolinate. Quinolinate + 2 H2O + Orthophosphate <=> Iminoaspartate + Glycerone phosphate (R04292, EC 2.5.1.72). Catalysed by quinolinate synthase: A4V09_00385.
3) Quinolinate => Nicotinate D-ribonucleotide. Nicotinate D-ribonucleotide + Diphosphate + CO2 <=> Quinolinate + 5-Phospho-alpha-D-ribose 1-diphosphate (R03348, EC 2.4.2.19). Catalysed by nicotinate-nucleotide pyrophosphorylase (carboxylating): A4V09_00395.
4) Nicotinate D-ribonucleotide => Deamino-NAD+. ATP + Nicotinate D-ribonucleotide <=> Diphosphate + Deamino-NAD+ (R03005, EC 2.7.7.18). Catalysed by nicotinate-nucleotide adenylyltransferase: A4V09_06490.
5) Deamino-NAD+ => NAD+. ATP + Deamino-NAD+ + L-Glutamine + H2O <=> AMP + Diphosphate + NAD+ + L-Glutamate (R00257, EC 6.3.5.1). Catalysed by NAD+ synthase (glutamine-hydrolysing): A4V09_16030.

Reaction sequence 4
1) Tetrahydrofolate => 5,10-Methylenetetrahydrofolate. 5,10-Methylenetetrahydrofolate + Glycine + H2O <=> Tetrahydrofolate + L-Serine (R00945, EC 2.1.2.1). Catalysed by glycine hydroxymethyltransferase: A4V09_16325.
2) 5,10-Methylenetetrahydrofolate <=> 5,10-Methenyltetrahydrofolate. 5,10-Methylenetetrahydrofolate + NADP+ <=> 5,10-Methenyltetrahydrofolate + NADPH (R01220, EC 1.5.1.5). Catalysed by methylenetetrahydrofolate dehydrogenase (NADP+) / methenyltetrahydrofolate cyclohydrolase: A4V09_05500.
3) 5,10-Methenyltetrahydrofolate <=> 10-Formyltetrahydrofolate. 5,10-Methenyltetrahydrofolate + H2O <=> 10-Formyltetrahydrofolate + H+ (R01655, EC 3.5.4.9). Catalysed by methylenetetrahydrofolate dehydrogenase (NADP+) / methenyltetrahydrofolate cyclohydrolase: A4V09_05500; methenyltetrahydrofolate cyclohydrolase: A4V09_05495, A4V09_10305.
4) 10-Formyltetrahydrofolate => Tetrahydrofolate. Tetrahydrofolate + Formate + ATP <=> ADP + Orthophosphate + 10-Formyltetrahydrofolate (R00943, EC 6.3.4.3). Catalysed by formate--tetrahydrofolate ligase: A4V09_23070.

Reaction sequence 5 (genes listed for only part of it)
1) Uroporphyrinogen III => Precorrin 2. 2 S-Adenosyl-L-methionine + Uroporphyrinogen III <=> 2 S-Adenosyl-L-homocysteine + Precorrin 2 (R03194, EC 2.1.1.107). Catalysed by uroporphyrinogen III methyltransferase / synthase: A4V09_05640.
2) Precorrin 2 => Sirohydrochlorin. Precorrin 2 + NAD+ <=> Sirohydrochlorin + NADH + H+ (R03947, EC 1.3.1.76). Catalysed by precorrin-2 dehydrogenase: A4V09_05635.
3) Sirohydrochlorin => Cobalt-sirohydrochlorin. Reaction R05807. No gene is listed for this step.
4) Cobalt-sirohydrochlorin => Cobalt-factor III. Cobalt-sirohydrochlorin + S-Adenosyl-L-methionine <=> Cobalt-factor III + S-Adenosyl-L-homocysteine (R05808, EC 2.1.1.151). Catalysed by precorrin-2/cobalt-factor-2 C20-methyltransferase: A4V09_05530.
5) Cobalt-factor III => Cobalt-precorrin 4. S-Adenosyl-L-methionine + Cobalt-factor III + Reduced acceptor <=> S-Adenosyl-L-homocysteine + Cobalt-precorrin 4 + Acceptor (R11580, EC 2.1.1.272). Catalysed by precorrin-3B C17-methyltransferase / cobalt-factor III methyltransferase: A4V09_05545.
6) Cobalt-precorrin 4 => Cobalt-precorrin 5A. Cobalt-precorrin 4 + S-Adenosyl-L-methionine <=> Cobalt-precorrin 5A + S-Adenosyl-L-homocysteine (R05810, EC 2.1.1.271). Catalysed by precorrin-4/cobalt-precorrin-4 C11-methyltransferase: A4V09_05535.
7) Cobalt-precorrin 5A => Cobalt-precorrin 5B. Cobalt-precorrin 5A + H2O <=> Cobalt-precorrin 5B + Acetaldehyde (R07772, EC 3.7.1.12). Catalysed by cobalt-precorrin 5A hydrolase: A4V09_05540.
8) Cobalt-precorrin 5B => Cobalt-precorrin 6. Cobalt-precorrin 5B + S-Adenosyl-L-methionine <=> Cobalt-precorrin 6 + S-Adenosyl-L-homocysteine (R07773, EC 2.1.1.195). Catalysed by cobalt-precorrin-5B (C1)-methyltransferase: A4V09_05525.
9) Cobalt-precorrin 6 => Cobalt-dihydro-precorrin 6. Reaction R05812. No gene is listed for this step.
10) Cobalt-dihydro-precorrin 6 => Cobalt-precorrin 7. Cobalt-dihydro-precorrin 6 + S-Adenosyl-L-methionine <=> Cobalt-precorrin 7 + S-Adenosyl-L-homocysteine + CO2 (R07774, EC 2.1.1.196). Catalysed by precorrin-6B C5,15-methyltransferase / cobalt-precorrin-6B C5,C15-methyltransferase: A4V09_05550.
11) Cobalt-precorrin 7 => Cobalt-precorrin 8. Cobalt-precorrin 7 + S-Adenosyl-L-methionine <=> Cobalt-precorrin 8 + S-Adenosyl-L-homocysteine (R07775, EC 2.1.1.289). Catalysed by precorrin-6B C5,15-methyltransferase / cobalt-precorrin-6B C5,C15-methyltransferase: A4V09_05550.
12) Cobalt-precorrin 8 <=> Cobyrinate (R05814, EC 5.4.99.60). Catalysed by precorrin-8X/cobalt-precorrin-8 methylmutase: cbiC (A4V09_05600).
13) Cobyrinate => Cob(II)yrinate a,c diamide. Cobyrinate + 2 L-Glutamine + 2 ATP + 2 H2O <=> Cob(II)yrinate a,c diamide + 2 L-Glutamate + 2 ADP + 2 Orthophosphate (R05815, EC 6.3.5.11). Catalysed by cobyrinic acid a,c-diamide synthase: A4V09_05555.

Reaction sequence 6 (genes listed for only part of it)
1) Sulfur-carrier protein => Adenylyl-[sulfur-carrier protein]. Sulfur-carrier protein + ATP <=> Adenylyl-[sulfur-carrier protein] + Diphosphate (R07459, EC 2.7.7.73). Catalysed by sulfur carrier protein ThiS adenylyltransferase: A4V09_20940.
2) Adenylyl-[sulfur-carrier protein] => Thiocarboxy-[sulfur-carrier protein]. [Enzyme]-S-sulfanylcysteine + Adenylyl-[sulfur-carrier protein] + Reduced acceptor <=> AMP + Thiocarboxy-[sulfur-carrier protein] + [Enzyme]-cysteine + Acceptor (R07461, EC 2.8.1.4). Catalysed by tRNA uracil 4-sulfurtransferase: A4V09_15065.
3) New starting compound: L-Tyrosine => Iminoglycine. L-Tyrosine + S-Adenosyl-L-methionine + Reduced acceptor <=> Iminoglycine + 4-Cresol + 5'-Deoxyadenosine + L-Methionine + Acceptor (R10246, EC 4.1.99.19). Catalysed by 2-iminoacetate synthase: A4V09_04190, A4V09_20930.
4) 1-Deoxy-D-xylulose 5-phosphate + Iminoglycine + Thiocarboxy-[sulfur-carrier protein] => 2-[(2R,5Z)-2-Carboxy-4-methylthiazol-5(2H)-ylidene]ethyl phosphate. 1-Deoxy-D-xylulose 5-phosphate + Iminoglycine + Thiocarboxy-[sulfur-carrier protein] <=> 2-[(2R,5Z)-2-Carboxy-4-methylthiazol-5(2H)-ylidene]ethyl phosphate + Sulfur-carrier protein + 2 H2O (R10247, EC 2.8.1.10). Catalysed by thiazole synthase: A4V09_20935.
5) 2-[(2R,5Z)-2-Carboxy-4-methylthiazol-5(2H)-ylidene]ethyl phosphate => 2-(2-Carboxy-4-methylthiazol-5-yl)ethyl phosphate. Reaction R09977. No gene is listed for this step.
6) New starting compound: Aminoimidazole ribotide => 4-Amino-2-methyl-5-(phosphooxymethyl)pyrimidine. Aminoimidazole ribotide + S-Adenosyl-L-methionine <=> 4-Amino-2-methyl-5-(phosphooxymethyl)pyrimidine + 5'-Deoxyadenosine + L-Methionine + Formate + CO (R03472, EC 4.1.99.17). Catalysed by phosphomethylpyrimidine synthase: A4V09_20950.
7) 4-Amino-2-methyl-5-(phosphooxymethyl)pyrimidine => 4-Amino-5-hydroxymethyl-2-methylpyrimidine diphosphate. ATP + 4-Amino-2-methyl-5-(phosphooxymethyl)pyrimidine <=> ADP + 4-Amino-5-hydroxymethyl-2-methylpyrimidine diphosphate (R04509, EC 2.7.4.7). Catalysed by hydroxymethylpyrimidine/phosphomethylpyrimidine kinase: A4V09_09060.
8) 4-Amino-5-hydroxymethyl-2-methylpyrimidine diphosphate + 2-(2-Carboxy-4-methylthiazol-5-yl)ethyl phosphate => Thiamin monophosphate. 4-Amino-5-hydroxymethyl-2-methylpyrimidine diphosphate + 2-(2-Carboxy-4-methylthiazol-5-yl)ethyl phosphate <=> Thiamin monophosphate + Diphosphate + CO2 (R10712, EC 2.5.1.3). Catalysed by thiamine-phosphate pyrophosphorylase: A4V09_09070, A4V09_20925.
9) Thiamin monophosphate => Thiamin diphosphate. Reaction R00617. No gene is listed for this step.

Reaction sequence 7 (genes listed for only part of it)
1) Uroporphyrinogen III => Precorrin 2. Reaction R03194 (A4V09_05640), as in step 1 of reaction sequence 5.
2) Precorrin 2 => Precorrin 3A. S-Adenosyl-L-methionine + Precorrin 2 <=> S-Adenosyl-L-homocysteine + Precorrin 3A + H+ (R03948, EC 2.1.1.130). Catalysed by precorrin-2/cobalt-factor-2 C20-methyltransferase: A4V09_05530.
3) Precorrin 3A => Precorrin 3B. Reaction R05217. No gene is listed for this step.
4) Precorrin 3B => Precorrin 4. S-Adenosyl-L-methionine + Precorrin 3B <=> S-Adenosyl-L-homocysteine + Precorrin 4 (R05180, EC 2.1.1.131). Catalysed by precorrin-3B C17-methyltransferase / cobalt-factor III methyltransferase: A4V09_05545.
5) Precorrin 4 => Precorrin 5. S-Adenosyl-L-methionine + Precorrin 4 <=> S-Adenosyl-L-homocysteine + Precorrin 5 (R05181, EC 2.1.1.133). Catalysed by precorrin-4/cobalt-precorrin-4 C11-methyltransferase: A4V09_05535.
6) Precorrin 5 => Precorrin 6X. Reaction R05219. No gene is listed for this step.
7) Precorrin 6X => Precorrin 6Y. Reaction R05150. No gene is listed for this step.
8) Precorrin 6Y => Precorrin 8X. 2 S-Adenosyl-L-methionine + Precorrin 6Y <=> 2 S-Adenosyl-L-homocysteine + Precorrin 8X + CO2 (R05149, EC 2.1.1.132). Catalysed by precorrin-6B C5,15-methyltransferase / cobalt-precorrin-6B C5,C15-methyltransferase: A4V09_05550.
9) Precorrin 8X <=> Hydrogenobyrinate (R05177, EC 5.4.99.61). Catalysed by precorrin-8X/cobalt-precorrin-8 methylmutase: cbiC.
10) Hydrogenobyrinate => Hydrogenobyrinate a,c diamide. Hydrogenobyrinate + 2 L-Glutamine + 2 ATP + 2 H2O <=> Hydrogenobyrinate a,c diamide + 2 Orthophosphate + 2 L-Glutamate + 2 ADP (R05224, EC 6.3.5.9). Catalysed by cobyrinic acid a,c-diamide synthase: A4V09_05555.
11) Hydrogenobyrinate a,c diamide => Cob(II)yrinate a,c diamide. Reaction R05227. No gene is listed for this step.

Reaction sequence 8 (genes listed for only part of it)
1) Malonyl-[acyl-carrier protein] => Malonyl-[acp] methyl ester. Reaction R09543. No gene is listed for this step.
2) Malonyl-[acp] methyl ester => 3-Ketoglutaryl-[acp] methyl ester. Malonyl-[acp] methyl ester + Malonyl-[acyl-carrier protein] <=> 3-Ketoglutaryl-[acp] methyl ester + CO2 + Acyl-carrier protein (R10115, EC 2.3.1.179). Catalysed by 3-oxoacyl-[acyl-carrier-protein] synthase II: A4V09_03525.
3) 3-Ketoglutaryl-[acp] methyl ester => 3-Hydroxyglutaryl-[acp] methyl ester. 3-Ketoglutaryl-[acp] methyl ester + NADPH + H+ <=> 3-Hydroxyglutaryl-[acp] methyl ester + NADP+ (R10116, EC 1.1.1.100). Catalysed by 3-oxoacyl-[acyl-carrier protein] reductase: A4V09_03520.
4) 3-Hydroxyglutaryl-[acp] methyl ester => Enoylglutaryl-[acp] methyl ester. 3-Hydroxyglutaryl-[acp] methyl ester <=> Enoylglutaryl-[acp] methyl ester + H2O (R10117, EC 4.2.1.59). Catalysed by 3-hydroxyacyl-[acyl-carrier-protein] dehydratase: A4V09_03535.
5) Enoylglutaryl-[acp] methyl ester => Glutaryl-[acp] methyl ester. Reaction R10118. No gene is listed for this step.
6) Glutaryl-[acp] methyl ester => 3-Ketopimeloyl-[acp] methyl ester. Glutaryl-[acp] methyl ester + Malonyl-[acyl-carrier protein] <=> 3-Ketopimeloyl-[acp] methyl ester + CO2 + Acyl-carrier protein (R10119, EC 2.3.1.179). Catalysed by 3-oxoacyl-[acyl-carrier-protein] synthase II: A4V09_03525.
7) 3-Ketopimeloyl-[acp] methyl ester => 3-Hydroxypimeloyl-[acp] methyl ester. 3-Ketopimeloyl-[acp] methyl ester + NADPH + H+ <=> 3-Hydroxypimeloyl-[acp] methyl ester + NADP+ (R10120, EC 1.1.1.100). Catalysed by 3-oxoacyl-[acyl-carrier protein] reductase: A4V09_03520.
8) 3-Hydroxypimeloyl-[acp] methyl ester => Enoylpimeloyl-[acp] methyl ester. 3-Hydroxypimeloyl-[acp] methyl ester <=> Enoylpimeloyl-[acp] methyl ester + H2O (R10121, EC 4.2.1.59). Catalysed by 3-hydroxyacyl-[acyl-carrier-protein] dehydratase: A4V09_03535.
9) Enoylpimeloyl-[acp] methyl ester => Pimeloyl-[acyl-carrier protein] methyl ester. Reaction R10122. No gene is listed for this step.
10) Pimeloyl-[acyl-carrier protein] methyl ester => Pimeloyl-[acyl-carrier protein]. Reaction R09725. No gene is listed for this step.

Reaction sequence 9 (genes listed for only part of it)
1) L-Glutamyl-tRNA(Glu) => (S)-4-Amino-5-oxopentanoate. L-Glutamyl-tRNA(Glu) + NADPH + H+ <=> (S)-4-Amino-5-oxopentanoate + tRNA(Glu) + NADP+ (R04109, EC 1.2.1.70). Catalysed by glutamyl-tRNA reductase: A4V09_05630.
2) (S)-4-Amino-5-oxopentanoate => 5-Aminolevulinate. 5-Aminolevulinate <=> (S)-4-Amino-5-oxopentanoate (R02272, EC 5.4.3.8). Catalysed by glutamate-1-semialdehyde 2,1-aminomutase: A4V09_05650.
3) 5-Aminolevulinate => Porphobilinogen. 2 5-Aminolevulinate <=> Porphobilinogen + 2 H2O (R00036, EC 4.2.1.24). Catalysed by porphobilinogen synthase: A4V09_05645.
4) Porphobilinogen => Hydroxymethylbilane. Reaction R00084. No gene is listed for this step.
5) Hydroxymethylbilane => Uroporphyrinogen III. Hydroxymethylbilane <=> Uroporphyrinogen III + H2O (R03165, EC 4.2.1.75). Catalysed by uroporphyrinogen III methyltransferase / synthase: A4V09_05640.
6) Uroporphyrinogen III => Precorrin 2. Reaction R03194 (A4V09_05640), as in step 1 of reaction sequence 5.
7) Precorrin 2 => Sirohydrochlorin. Reaction R03947 (A4V09_05635), as in step 2 of reaction sequence 5.
8) Sirohydrochlorin => Siroheme. Reaction R02864. No gene is listed for this step.

Reaction sequence 10 (genes listed for only part of it)
1) GTP => (8S)-3',8-Cyclo-7,8-dihydroguanosine 5'-triphosphate. GTP + S-Adenosyl-L-methionine + Reduced acceptor <=> (8S)-3',8-Cyclo-7,8-dihydroguanosine 5'-triphosphate + 5'-Deoxyadenosine + L-Methionine + Acceptor (R09394, EC 4.1.99.22). Catalysed by GTP 3',8-cyclase: A4V09_13190.
2) (8S)-3',8-Cyclo-7,8-dihydroguanosine 5'-triphosphate => Precursor Z. (8S)-3',8-Cyclo-7,8-dihydroguanosine 5'-triphosphate + H2O <=> Precursor Z + Diphosphate (R11372, EC 4.6.1.17). Catalysed by cyclic pyranopterin monophosphate synthase: A4V09_02705.
3) Precursor Z => Molybdopterin. Reaction R09395. No gene is listed for this step.
4) Molybdopterin => Adenylated molybdopterin. ATP + Molybdopterin <=> Diphosphate + Adenylated molybdopterin (R09726, EC 2.7.7.75). Catalysed by molybdopterin adenylyltransferase: A4V09_02710.
5) Adenylated molybdopterin => Molybdoenzyme molybdenum cofactor. Adenylated molybdopterin + Molybdate <=> Molybdoenzyme molybdenum cofactor + AMP + H2O (R09735, EC 2.10.1.1). Catalysed by molybdopterin molybdotransferase: A4V09_04490, A4V09_11715, A4V09_11790.

Reaction sequence 11 (genes listed for only part of it)
1) IMP => N6-(1,2-Dicarboxyethyl)-AMP. GTP + IMP + L-Aspartate <=> GDP + Orthophosphate + N6-(1,2-Dicarboxyethyl)-AMP (R01135, EC 6.3.4.4). Catalysed by adenylosuccinate synthase: A4V09_14690.
2) N6-(1,2-Dicarboxyethyl)-AMP => AMP. N6-(1,2-Dicarboxyethyl)-AMP <=> Fumarate + AMP (R01083, EC 4.3.2.2). Catalysed by adenylosuccinate lyase: A4V09_14710.
3) AMP => ADP. ATP + AMP <=> 2 ADP (R00127, EC 2.7.4.3). Catalysed by adenylate kinase: A4V09_15490.
4) ADP => ATP. Reaction R00331. No gene is listed for this step.

Reaction sequence 12 (genes listed for only part of it)
1) UMP <=> UDP. ATP + UMP <=> ADP + UDP (R00158, EC 2.7.4.22). Catalysed by uridylate kinase: A4V09_04670.
2) UDP <=> UTP. Reaction R00156. No gene is listed for this step.
3) UTP => CTP. ATP + UTP + Ammonia <=> ADP + Orthophosphate + CTP (R00571, EC 6.3.4.2). Catalysed by CTP synthase: A4V09_20065. Alternatively: ATP + UTP + L-Glutamine + H2O <=> ADP + Orthophosphate + CTP + L-Glutamate (R00573, EC 6.3.4.2). Catalysed by CTP synthase: A4V09_20065.
4) CTP <=> CDP. Reaction R00570. No gene is listed for this step.

Reaction sequence 13 (genes listed for only part of it)
1) L-Valine <=> 3-Methyl-2-oxobutanoic acid. L-Valine + 2-Oxoglutarate <=> 3-Methyl-2-oxobutanoic acid + L-Glutamate (R01214, EC 2.6.1.42). Catalysed by branched-chain amino acid aminotransferase: A4V09_11200, A4V09_14785.
2) 3-Methyl-2-oxobutanoic acid => 2-Dehydropantoate. 5,10-Methylenetetrahydrofolate + 3-Methyl-2-oxobutanoic acid + H2O <=> Tetrahydrofolate + 2-Dehydropantoate (R01226, EC 2.1.2.11). Catalysed by 3-methyl-2-oxobutanoate hydroxymethyltransferase: A4V09_23285.
3) 2-Dehydropantoate => (R)-Pantoate. (R)-Pantoate + NADP+ <=> 2-Dehydropantoate + NADPH + H+ (R02472, EC 1.1.1.169). Catalysed by 2-dehydropantoate 2-reductase: A4V09_04885.
4) New starting compound: L-Aspartate => beta-Alanine. Reaction R00489. No gene is listed for this step.
5) (R)-Pantoate + beta-Alanine => Pantothenate. Reaction R02473. No gene is listed for this step.

Reaction sequence 14 (genes listed for only part of it)
1) Pantothenate => D-4'-Phosphopantothenate. ATP + Pantothenate <=> ADP + D-4'-Phosphopantothenate (R03018, EC 2.7.1.33). Catalysed by type III pantothenate kinase: A4V09_19035.
2) D-4'-Phosphopantothenate => (R)-4'-Phosphopantothenoyl-L-cysteine. Reaction R04230 or R04231. No gene is listed for this step.
3) (R)-4'-Phosphopantothenoyl-L-cysteine => Pantetheine 4'-phosphate. Reaction R03269. No gene is listed for this step.
4) Pantetheine 4'-phosphate => Dephospho-CoA. ATP + Pantetheine 4'-phosphate <=> Diphosphate + Dephospho-CoA (R03035, EC 2.7.7.3). Catalysed by pantetheine-phosphate adenylyltransferase: A4V09_06075.
5) Dephospho-CoA => CoA. ATP + Dephospho-CoA <=> ADP + CoA (R00130, EC 2.7.1.24). Catalysed by dephospho-CoA kinase: A4V09_05005.

Further reactions
- L-Glutamate => L-Glutamyl-tRNA(Glu). tRNA(Glu) + L-Glutamate + ATP <=> L-Glutamyl-tRNA(Glu) + Diphosphate + AMP (R05578, EC 6.1.1.24). Catalysed by nondiscriminating glutamyl-tRNA synthetase: A4V09_03655.
- Riboflavin => FMN. ATP + Riboflavin <=> ADP + FMN (R00549, EC 2.7.1.26). Catalysed by riboflavin kinase / FMN adenylyltransferase: A4V09_11640.
- FMN => FAD. ATP + FMN <=> Diphosphate + FAD (R00161, EC 2.7.7.2). Catalysed by riboflavin kinase / FMN adenylyltransferase: A4V09_11640.
- L-Formylkynurenine => L-Kynurenine. L-Formylkynurenine + H2O <=> Formate + L-Kynurenine (R01959, EC 3.5.1.9). Catalysed by arylformamidase: A4V09_04640.
- 7,8-Dihydroneopterin => 6-(Hydroxymethyl)-7,8-dihydropterin. 7,8-Dihydroneopterin <=> Glycolaldehyde + 6-(Hydroxymethyl)-7,8-dihydropterin (R03504, EC 4.1.2.25). Catalysed by dihydroneopterin aldolase / 2-amino-4-hydroxy-6-hydroxymethyldihydropteridine diphosphokinase: A4V09_14740.
- 6-(Hydroxymethyl)-7,8-dihydropterin => Dihydropteroate. 6-(Hydroxymethyl)-7,8-dihydropterin + 4-Aminobenzoate <=> Dihydropteroate + H2O (R03066, EC 2.5.1.15). Catalysed by dihydropteroate synthase: A4V09_14745.
- 6-Hydroxymethyl-7,8-dihydropterin diphosphate => Dihydropteroate. 6-Hydroxymethyl-7,8-dihydropterin diphosphate + 4-Aminobenzoate <=> Diphosphate + Dihydropteroate (R03067, EC 2.5.1.15). Catalysed by dihydropteroate synthase: A4V09_14745.
- Dihydropteroate => Dihydrofolate. ATP + Dihydropteroate + L-Glutamate <=> ADP + Orthophosphate + Dihydrofolate (R02237, EC 6.3.2.12, 6.3.2.17). Catalysed by dihydrofolate synthase / folylpolyglutamate synthase: A4V09_14760, A4V09_15895.
- Dihydrofolate <=> Tetrahydrofolate. Tetrahydrofolate + NAD+ <=> Dihydrofolate + NADH + H+ (R00936, EC 1.5.1.3). Catalysed by dihydrofolate reductase: A4V09_14790.
- Dihydrofolate <=> Tetrahydrofolate. Tetrahydrofolate + NADP+ <=> Dihydrofolate + NADPH + H+ (R00939, EC 1.5.1.3). Catalysed by dihydrofolate reductase: A4V09_14790.
- UDP-glucose => UDP-glucuronate. UDP-glucose + H2O + 2 NAD+ <=> UDP-glucuronate + 2 NADH + 2 H+ (R00286, EC 1.1.1.22). Catalysed by UDPglucose 6-dehydrogenase: A4V09_01915.
- beta-D-Glucuronoside => D-Glucuronate. H2O + beta-D-Glucuronoside <=> D-Glucuronate + Alcohol (R01478, EC 3.2.1.31). Catalysed by beta-glucuronidase: A4V09_20285.
- D-Glucuronate => L-Gulonate. L-Gulonate + NADP+ <=> D-Glucuronate + NADPH + H+ (R01481, EC 1.1.1.2). Catalysed by alcohol dehydrogenase (NADP+): A4V09_16540.
- 2-Oxo-3-hydroxy-4-phosphobutanoate <=> O-Phospho-4-hydroxy-L-threonine. O-Phospho-4-hydroxy-L-threonine + 2-Oxoglutarate <=> 2-Oxo-3-hydroxy-4-phosphobutanoate + L-Glutamate (R05085, EC 2.6.1.52). Catalysed by phosphoserine aminotransferase: A4V09_04170.
- Thiamine => Thiamin diphosphate. ATP + Thiamine <=> AMP + Thiamin diphosphate (R00619, EC 2.7.6.2). Catalysed by thiamine pyrophosphokinase: A4V09_02635.
- Dethiobiotin => Biotin. Dethiobiotin + Sulfur donor + 2 S-Adenosyl-L-methionine + 2 e- + 2 H+ <=> Biotin + 2 L-Methionine + 2 5'-Deoxyadenosine (R01078, EC 2.8.1.6). Catalysed by biotin synthase: A4V09_00240, A4V09_04185.
- (2R)-3-Sulfolactate => 3-Sulfopyruvate. (2R)-3-Sulfolactate + NAD+ <=> 3-Sulfopyruvate + NADH + H+ (R07136, EC 1.1.1.337). Catalysed by L-2-hydroxycarboxylate dehydrogenase (NAD+): A4V09_10375.
- 3-Aminopropanal => beta-Alanine. 3-Aminopropanal + NAD+ + H2O <=> beta-Alanine + NADH + H+ (R00904, EC 1.2.1.3). Catalysed by aldehyde dehydrogenase (NAD+): A4V09_09965.
- D-Ribose 5-phosphate + D-Glyceraldehyde 3-phosphate + L-Glutamine => Pyridoxal phosphate. D-Ribose 5-phosphate + D-Glyceraldehyde 3-phosphate + L-Glutamine <=> Pyridoxal phosphate + L-Glutamate + 3 H2O + Orthophosphate (R10089, EC 4.3.3.6). Catalysed by pyridoxal 5'-phosphate synthase pdxT subunit: A4V09_22690.
- GTP => 7,8-Dihydroneopterin 3'-triphosphate. GTP + H2O <=> 7,8-Dihydroneopterin 3'-triphosphate + Formate (R00424, EC 3.5.4.16). Catalysed by GTP cyclohydrolase IA: A4V09_14755.
- 4-Methyl-5-(2-phosphooxyethyl)thiazole + 4-Amino-5-hydroxymethyl-2-methylpyrimidine diphosphate => Thiamin monophosphate. 4-Amino-5-hydroxymethyl-2-methylpyrimidine diphosphate + 4-Methyl-5-(2-phosphooxyethyl)thiazole <=> Diphosphate + Thiamin monophosphate (R03223, EC 2.5.1.3). Catalysed by thiamine-phosphate pyrophosphorylase: A4V09_09070, A4V09_20925.
- NAD+ => NADP+. ATP + NAD+ <=> ADP + NADP+ (R00104, EC 2.7.1.23). Catalysed by NAD+ kinase: A4V09_03785.
- 6-Hydroxymethyl-7,8-dihydropterin diphosphate => N-[(7,8-Dihydropterin-6-yl)methyl]-4-(beta-D-ribofuranosyl)aniline 5'-phosphate. 6-Hydroxymethyl-7,8-dihydropterin diphosphate + 4-(beta-D-Ribofuranosyl)aniline 5'-phosphate <=> N-[(7,8-Dihydropterin-6-yl)methyl]-4-(beta-D-ribofuranosyl)aniline 5'-phosphate + Diphosphate (R10339, EC 2.5.1.105). Catalysed by 7,8-dihydropterin-6-yl-methyl-4-(beta-D-ribofuranosyl)aminobenzene 5'-phosphate synthase: A4V09_13720.
- Dihydrofolate <=> Folate. Dihydrofolate + NAD+ <=> Folate + NADH + H+ (R02235, EC 1.5.1.3). Catalysed by dihydrofolate reductase: A4V09_14790.
- Folate => Tetrahydrofolate. Tetrahydrofolate + 2 NAD+ <=> Folate + 2 NADH + 2 H+ (R00937, EC 1.5.1.3). Catalysed by dihydrofolate reductase: A4V09_14790.
- Tetrahydrofolate <=> THF-L-glutamate. ATP + Tetrahydrofolate + L-Glutamate <=> ADP + Orthophosphate + THF-L-glutamate (R00942, EC 6.3.2.17). Catalysed by dihydrofolate synthase / folylpolyglutamate synthase: A4V09_14760, A4V09_15895.
- Folate => Tetrahydrofolate. Tetrahydrofolate + 2 NADP+ <=> Folate + 2 NADPH + 2 H+ (R00940, EC 1.5.1.3). Catalysed by dihydrofolate reductase: A4V09_14790.
- Dihydrofolate <=> Folate. Dihydrofolate + NADP+ <=> Folate + NADPH + H+ (R02236, EC 1.5.1.3). Catalysed by dihydrofolate reductase: A4V09_14790.
- 4-Amino-5-hydroxymethyl-2-methylpyrimidine => 4-Amino-2-methyl-5-(phosphooxymethyl)pyrimidine. ATP + 4-Amino-5-hydroxymethyl-2-methylpyrimidine <=> ADP + 4-Amino-2-methyl-5-(phosphooxymethyl)pyrimidine (R03471, EC 2.7.1.49). Catalysed by hydroxymethylpyrimidine/phosphomethylpyrimidine kinase: A4V09_09060.
- L-Methionine => S-Adenosyl-L-methionine. Orthophosphate + Diphosphate + S-Adenosyl-L-methionine <=> ATP + L-Methionine + H2O (R00177, EC 2.5.1.6). Catalysed by S-adenosylmethionine synthetase: A4V09_07350, A4V09_09530, A4V09_20425, A4V09_22260.
- Nicotinate => Nicotinate D-ribonucleotide. Nicotinate D-ribonucleotide + Diphosphate + ADP + Orthophosphate <=> Nicotinate + 5-Phospho-alpha-D-ribose 1-diphosphate + ATP + H2O + H+ (R01724, EC 6.3.4.21). Catalysed by nicotinate phosphoribosyltransferase: A4V09_19255.
- Cob(I)alamin => Cobamide coenzyme. ATP + Cob(I)alamin <=> Triphosphate + Cobamide coenzyme (R01492, EC 2.5.1.154, 2.5.1.17). Catalysed by ethanolamine utilization cobalamin adenosyltransferase: A4V09_06245; cob(I)alamin adenosyltransferase: A4V09_22710.
- L-Cysteine => [Enzyme]-S-sulfanylcysteine. [Enzyme]-cysteine + L-Cysteine <=> [Enzyme]-S-sulfanylcysteine + L-Alanine (R07460, EC 2.8.1.7). Catalysed by cysteine desulfurase: A4V09_03910, A4V09_15070.
- 7,8-Dihydrobiopterin => Tetrahydrobiopterin. Tetrahydrobiopterin + NADP+ <=> 7,8-Dihydrobiopterin + NADPH + H+ (R11765, EC 1.5.1.3). Catalysed by dihydrofolate reductase: A4V09_14790.
- THF-polyglutamate <=> THF-polyglutamate. ATP + THF-polyglutamate(n) + L-Glutamate <=> ADP + Orthophosphate + THF-polyglutamate(n+1) (R04241, EC 6.3.2.17). Catalysed by dihydrofolate synthase / folylpolyglutamate synthase: A4V09_14760, A4V09_15895.

The pathway described above: Biosynthesis of cofactors - Blautia pseudococcoides
KEGG pathway byl01240
Class: Pathway map

Modules complete in this genome
- De novo pyrimidine biosynthesis, glutamine (+ PRPP) => UMP (M00051)
- C1-unit interconversion, prokaryotes (M00140)
- NAD biosynthesis, aspartate => quinolinate => NAD (M00115)
- Cobalamin biosynthesis, cobyrinate a,c-diamide => cobalamin (M00122)
